Sulfur metabolism in Escherichia coli IHE3034
Subsystem of Escherichia_47 (cgj-tang/MAMBO_MCMC_run), a genome-scale metabolic model of Escherichia coli IHE3034. It holds 4 reactions and 5 genes.
The model file names no subsystems; reactions are grouped by the subsystem or pathway that their identifiers have in BiGG, VMH, KEGG or MetaCyc, so a group may be only a fragment of its pathway.

1. thiosulfate:cyanide sulfurtranserase (rxn01416_c0), EC 2.8.1.1
   HCN + H2S2O3 ⇌ H+ + Sulfite + Thiocyanate  (cytosol_0)
   Genes: fig|714962.3.peg.3873

2. hydrogen-sulfide:NADP+ oxidoreductase (rxn00623_c0), EC 1.8.1.2, 1.8.2.2
   3 H2O + 3 NADP + H2S ⇌ 3 NADPH + 3 H+ + Sulfite  (cytosol_0)
   Genes: (fig|714962.3.peg.3173) and (fig|714962.3.peg.3172)

3. adenosine 3 5 bisphosphate sulfite oxidized thioredoxin oxidoreductase 3 phosphoadenosine 5 phosphosulfate forming (rxn05239_c0), EC 1.8.4.8
   3-phosphoadenylylsulfate + trdrd → Adenosine 3-5-bisphosphate + H+ + Sulfite + trdox  (cytosol_0)
   Genes: unknown gene and (fig|714962.3.peg.3171)

4. FMNH2-dependent monooxygenase (methanesulfonate) (rxn08468_c0), EC 1.14.14.34
   O2 + FMNH2 + methanesulfonate → H2O + FMN + Formaldehyde + H+ + Sulfite  (cytosol_0)
   Genes: fig|714962.3.peg.1012